iLB1025_tmp (combogenomics/SyntheticMicrobialLoop): genome-scale metabolic model of an organism or community that the file does not name
File iLB1025_tmp.xml in the GitHub repository combogenomics/SyntheticMicrobialLoop.

The model has 2156 reactions, 1704 metabolites and 1025 genes. Metabolites by compartment: cytoplasm 707, mitochondrion 443, chloroplast 383, peroxisome 132, extracellular space 30, thylakoid lumen 9.
The model file names no subsystems; reactions are grouped by the subsystem or pathway that their identifiers have in BiGG, VMH, KEGG or MetaCyc, so a group may be only a fragment of its pathway.

Subsystems (reactions, genes):
- Reactions with no subsystem: 403, 300
- Phosphoglycerolipid metabolism: 154, 23
- Fatty acid degradation, peroxisome: 145, 13
- Triacylglycerol biosynthesis: 112, 6
- Fatty acid biosynthesis: 91, 25
- Transport: 90, 37
- Fatty acid degradation, mitochondria: 86, 12
- Triacylglycerol degradation: 78, 12
- Transport, chloroplast: 64, 17
- Transport, extracellular: 57, 29
- Galactoglycerolipid metabolism: 54, 14
- Transport, mitochondria: 39, 10
- Exchange and demand reactions: 36, 0
- Fatty acid biosynthesis: Long chain omega-3 synthesis: 32, 15
- Fatty acid biosynthesis, mitochondria: 32, 7
- N-Glycan biosynthesis: 27, 21
- Cofactor and Prosthetic Group Biosynthesis: 25, 27
- Carotenoid biosynthesis: 21, 18
- Cell Envelope Biosynthesis: 19, 7
- Biosynthesis of steroids: Ubiquinone/Terpenoid-quinone biosynthesis: 19, 17
- Porphyrin and chlorophyll metabolism: 18, 22
- Transport, fatty acids: 18, 1
- Cofactor biosynthesis: Thiamine (B1): 14, 11
- Glycolysis / Gluconeogenesis: 13, 23
- Nucleotide Salvage Pathway: 13, 6
- Amino acid metabolism: Cysteine and Methionine metabolism: 12, 10
- Oxidative Phosphorylation: 11, 44
- Amino acid metabolism: Alanine, Aspartate and Glutamate metabolism: 11, 9
- Purine metabolism: 11, 15
- Inositol phosphate metabolism: 11, 13
- Arginine and proline metabolism: 11, 12
- Transport, cytosol: 11, 1
- Alternate Carbon Metabolism: 10, 11
- Photosynthesis: 10, 60
- Ascorbate metabolism: 10, 9
- Cofactor biosynthesis: Riboflavin biosynthesis: 10, 9
- Amino acid metabolism: Aminoacyl-tRNA biosynthesis: 10, 9
- Glycolysis/Gluconeogenesis/Entner-Doudoroff pathway: 9, 12
- Folate Metabolism: 9, 9
- Pentose phosphate pathway: 9, 13
- Sphingolipid metabolism: 9, 9
- Purine and Pyrimidine Biosynthesis: 8, 9
- Metabolism of other amino acids: Selenoamino acid metabolism: 8, 8
- Pyrimidine metabolism: 8, 2
- Transport, Mitochondrial: 8, 0
- Intracellular demand: 8, 0
- Cofactor biosynthesis: Biotin biosynthesis: 8, 8
- Biosynthesis of steroids: Terpenoid backbone synthesis: 7, 5
- Biosynthesis of steroids: 7, 5
- Amino acid metabolism: Proline and Arginine metabolism: 7, 8
- Cardiolipin biosynthesis: 7, 8
- Amino acid metabolism: Glycine, Serine and Threonine metabolism: 6, 8
- Membrane Lipid Metabolism: 6, 2
- Nitrogen metabolism: 6, 7
- Tyrosine, Tryptophan, and Phenylalanine Metabolism: 6, 7
- Threonine and Lysine Metabolism: 6, 6
- Fatty acid oxidation: 6, 7
- Sulfur metabolism: 6, 6
- Anaplerotic Reactions: 5, 5
- Amino acid metabolism: Lysine biosynthesis: 5, 5
- Amino acid metabolism: Valine, Leucine and Isoleucine biosynthesis: 5, 5
- Nucleotide sugar metabolism: 5, 6
- Sulfolipid metabolism: 5, 2
- Cofactor biosynthesis: Carnitine biosynthesis: 5, 4
- Biosynthesis of steroids: Steroid synthesis: 5, 7
- Aldehyde degradation: 5, 4
- Pyruvate metabolism: 4, 4
- Glycerophospholipid metabolism: 4, 3
- Phenylalanine, tyrosine and tryptophan biosynthesis: 4, 5
- Selenoamino acid metabolism: 4, 4
- Tyrosine metabolism: 4, 4
- Cofactor biosynthesis: Nicotinate and Nicotinamide metabolism: 4, 4
- Vitamin B6 metabolism: 4, 5
- Transport, peroxisome: 4, 2
- Cofactor biosynthesis: Regeneration: 4, 5
- Fructose and mannose metabolism: 4, 3
- Glutathione metabolism: 4, 3
- Transport of unknown mechanism: 4, 8
- Transport, triacylglycerol: 4, 0
- Alanine and Aspartate Metabolism: 3, 3
- Citric Acid Cycle: 3, 4
- Nucleotide metabolism: Purine metabolism: 3, 3
- Cysteine Metabolism: 3, 4
- Folate biosynthesis: 3, 3
- Calvin-Benson cycle: 3, 6
- TCA cycle: 3, 2
- Glyoxylate cycle; TCA cycle; Dicarboxylate metabolism: 3, 3
- Amino acid metabolism: Phenylalanine, Tyrosine, Tryptophan biosynthesis: 3, 3
- Cofactor biosynthesis: Folate biosynthesis: 3, 3
- Biotin metabolism: 3, 1
- Galactose metabolism: 3, 3
- Alternate Carbon and Nitrogen source, Nucleotide Metabolism: 3, 2
- Amino acid metabolism: Lysine degradation: 3, 2
- Sterol Biosynthesis: 3, 3
- Sulfolipid Biosynthesis: 3, 2
- Carbon fixation: 2, 2
- Cofactor biosynthesis: Pantothenate and CoA biosynthesis: 2, 2
- Valine, leucine and isoleucine degradation: 2, 3
- Purine metabolism (De novo): 2, 1
- Histidine metabolism: 2, 2
- Inorganic Ion Transport and Metabolism: 2, 1
- Fatty Acid Metabolism: 2, 3
- Butanoate metabolism: 2, 3
- Cofactor biosynthesis: Lipoate biosynthesis: 2, 6
- Amino acid metabolism: Asparagine metabolism: 2, 4
- Cholesterol metabolism: 2, 2
- Glycine, serine and threonine metabolism: 2, 3
- Biomass and maintenance functions: 2, 0
- Phylloquinone biosynthesis: 2, 2
- Aminosugars metabolism: 2, 2
- Transport, Inner Membrane: 2, 0
- Betaine lipid biosynthesis: 2, 1
- Cysteine metabolism;Sulfur metabolism: 1, 1
- Valine, leucine and isoleucine biosynthesis: 1, 2
- Pantothenate and CoA biosynthesis: 1, 1
- Valine, leucine, and isoleucine metabolism: 1, 1
- Methionine Metabolism: 1, 1
- Arginine and proline metabolism;Urea cycle and metabolism of amino groups: 1, 1
- Terpenoid backbone biosynthesis: 1, 1
- Glycine, serine and threonine metabolism;Lysine biosynthesis: 1, 1
- Metabolism of other amino acids: Glutathione metabolism: 1, 1
- Sterol Metabolism: 1, 1
- ROS Detoxification: 1, 2
- Glycine and Serine Metabolism: 1, 1
- Amino acid metabolism: Homoserine biosynthesis: 1, 2
- Amino acid metabolism: Phenylalanine metabolism: 1, 1
- Fatty acid activation: 1, 2
- Fatty Acid Degradation: 1, 2
- Nucleotide interconversion: 1, 1
- Nucleotides: 1, 1
- Lysine degradation: 1, 1
- Propanoate metabolism: 1, 2
- Other Amino Acid Metabolism: 1, 2
- Amino acid metabolism: Homocysteine biosynthesis: 1, 1
- Vitamin C metabolism: 1, 4
- NO3 transport: 1, 1
- Glycoprotein Metabolism: 1, 1
- Lysine metabolism: 1, 3
- Transport, Peroxisomal: 1, 1
- beta-Alanine metabolism: 1, 1
- NAD Metabolism: 1, 1
- Pentose interconversions: 1, 1
- Starch and sucrose metabolism: 1, 2
- UREA CYCLE: 1, 1
- Plastoquinol biosynthesis: 1, 1
- FUM transport: 1, 1
- COA SYNTHESIS: 1, 2
- Transport, Glycosomal: 1, 1
- Amino sugar metabolism: 1, 1
- Modeling: Biomass: 1, 0
- Amino acid metabolism: Histidine metabolism: 1, 0
- Modeling: ATP maintenance: 1, 0

Biomass reaction Biomass component: Membrane lipids: 0.0151379 1,2-Diacyl-sn-glycerol(16:0/16:0) [chloroplast] + 0.0165831 1,2-Diacyl-sn-glycerol(18:2(9Z,12Z)/18:2(9Z,12Z)) [cytoplasm] + 0.0117436 1,2-Diacyl-sn-glycerol(22:6(4Z,7Z,10Z,13Z,16Z,19Z)/22:6(4Z,7Z,10Z,13Z,16Z,19Z)) [cytoplasm] + 0.0122244 2-O-acyl-sulfoquinovosyl diacylglycerol(20:5(5Z,8Z,11Z,14Z,17Z)/16:0/2-O-20:5(5Z,8Z,11Z,14Z,17Z)) [chloroplast] + 0.0747047 Digalactosyl-diacylglycerol(20:5(5Z,8Z,11Z,14Z,17Z)/16:1(9Z)) [chloroplast] + 0.0624803 Diacylglyceryl-N,N,N-trimethyl-beta-alanine (20:5(5Z,8Z,11Z,14Z,17Z)/20:5(5Z,8Z,11Z,14Z,17Z)) [cytoplasm] + 0.10854 1,2-Diacyl-3-O-galactosyl-sn-glycerol(16:1(9Z)/16:2(9Z,12Z)) [chloroplast] + 0.208732 1,2-Diacyl-3-O-galactosyl-sn-glycerol(16:1(9Z)/16:3(6Z,9Z,12Z)) [chloroplast] + 0.0809344 1,2-Diacyl-3-O-galactosyl-sn-glycerol(16:1(9Z)/16:1(9Z)) [chloroplast] + 0.094625 1,2-Diacyl-3-O-galactosyl-sn-glycerol(20:5(5Z,8Z,11Z,14Z,17Z)/16:4(6Z,9Z,12Z,15Z)) [chloroplast] + 0.0366732 phosphatidylinositol(16:1(9Z)/16:0) [cytoplasm] + 0.131287 Phosphatidylcholine(16:1(9Z)/16:1(9Z)) [cytoplasm] + 0.00429009 Phosphatidylcholine(18:2(9Z,12Z)/18:2(9Z,12Z)) [cytoplasm] + 0.0803877 Phosphatidylcholine(20:5(5Z,8Z,11Z,14Z,17Z)/20:5(5Z,8Z,11Z,14Z,17Z)) [cytoplasm] + 0.0298819 Phosphatidylethanolamine(20:5(5Z,8Z,11Z,14Z,17Z)/20:5(5Z,8Z,11Z,14Z,17Z)) [cytoplasm] + 0.0747047 Phosphatidylglycerol(20:5(5Z,8Z,11Z,14Z,17Z)/16:1(3E)) [chloroplast] + 0.169768 Sulfoquinovosyl diacylglycerol(14:0/16:0) [chloroplast] + 0.0299905 Sulfoquinovosyl diacylglycerol(16:0/16:0) [chloroplast] + 0.0528787 Sulfoquinovosyl diacylglycerol(16:1(9Z)/24:0) [cytoplasm] => Biomass: membrane lipids [cytoplasm]

Biomass reaction Biomass component: Carbohydrates: 0.2729 GDP-L-fucose + 0.1256 GDP-mannose-2-sulfate + 1.548 GDP-mannose + 0.2126 UDP-L-arabinose + 1.8039 UDP-glucose + 0.9697 UDP-alpha-D-galactose + 0.3533 UDP-glucuronate + 0.4968 UDP-beta-L-rhamnose + 0.5039 UDP-D-xylose => biomass: carbohydrates + 1.9465 GDP + 6.2866 H+ + 4.3401 UDP